Faecalibacterium prausnitzii A2 165 (maitevs/proyecto_redes): Respiration
Organism: Faecalibacterium prausnitzii
7 reactions and 15 genes.
The model file names no subsystems; reactions are grouped by the subsystem or pathway that their identifiers have in BiGG, VMH, KEGG or MetaCyc, so a group may be only a fragment of its pathway.

- ADP [cytosol] + 4 H+ [extracellular] + phosphate [cytosol] → ATP-energy [cytosol] + 3 H+ [cytosol] + H2O [cytosol]. ATP synthase (four protons for one ATP), encoded by (411483_3_peg_1208 and 411483_3_peg_1209 and 411483_3_peg_1210 and 411483_3_peg_1211 and 411483_3_peg_1212 and 411483_3_peg_1213) or (411483_3_peg_22 and 411483_3_peg_23 and 411483_3_peg_25 and 411483_3_peg_26 and 411483_3_peg_27 and 411483_3_peg_28 and 411483_3_peg_29).
- NAD+ + 2 L-cysteine + H+ → NADH + L-cystine in the extracellular. Extracellular electron shuttle, cysteine to oxygen, F. prausnitzii specific, no gene assigned.
- 2 L-cysteine + Riboflavin ⇌ L-cystine + Reduced riboflavin in the extracellular. Extracellular electron shuttle, riboflavin to cysteine, F. prausnitzii specific, no gene assigned.
- 2 Reduced glutathione + Riboflavin ⇌ Oxidized glutathione + Reduced riboflavin in the extracellular. Extracellular electron shuttle, riboflavin to glutathione, F. prausnitzii specific, no gene assigned.
- O2 + 2 Reduced riboflavin → 2 H2O + 2 Riboflavin in the extracellular. Aerobic reductase, extracellular (Riboflavin), encoded by 411483_3_1196_21_peg or 411483_3_2312_peg.
- H+ [cytosol] + NADH [cytosol] + Riboflavin [extracellular] → NAD+ [cytosol] + Reduced riboflavin [extracellular]. Flavin reductase (NAD), extracellular, no gene assigned.
- 4 Reduced glutathione + O2 → 2 Oxidized glutathione + 2 H2O in the extracellular. Extracellular electron shuttle, glutathione to oxygen, F. prausnitzii specific, no gene assigned.